Path2Models BMID000000142404: Novobiocin biosynthesis
Organism: Thermobacillus composti (strain DSM 18247 / JCM 13945 / KWC4)
2 reactions and 2 genes.
The model assigns no subsystems; reactions are grouped by the KEGG pathway of their KEGG reaction, so a group may be only a fragment of its pathway. Arrows are two-way because the pipeline did not curate directions.

1. L-tyrosine:2-oxoglutarate aminotransferase (MNXR32524_i), EC 2.6.1.1, 2.6.1.5, 2.6.1.57, 2.6.1.9
   2-oxoglutarate + L-tyrosine zwitterion <=> 3-(4-hydroxyphenyl)pyruvate + L-glutamate  (intracellular)
   Genes: Theco_1839

2. Prephenate:NAD+ oxidoreductase(decarboxylating) (MNXR4402_i), EC 1.3.1.12, 1.3.1.43, 1.3.1.52
   prephenate + NAD(+) <=> NADH(2-) + CO(2) + 3-(4-hydroxyphenyl)pyruvate  (intracellular)
   Genes: Theco_1838